A KEGG organism pathway
Organism: Sporosarcina sp. ANT_H38 (Prokaryotes > Bacteria > Bacilli > Sporosarcina)
Genes are placed on KEGG's reference pathway by orthology. The organism may not use every step.
Only part of this genome's gene assignments is listed here.

Reactions
* 4-Hydroxy-2-oxopentanoate => Pyruvate + Acetaldehyde. Acetaldehyde + Pyruvate <=> 4-Hydroxy-2-oxopentanoate (R00750, EC 4.1.3.39). Catalysed by 4-hydroxy 2-oxovalerate aldolase: dmpG (GGGNBK_09135).
* 4-Methylcatechol => 2-Hydroxy-5-methyl-cis,cis-muconic semialdehyde. 4-Methylcatechol + Oxygen <=> 2-Hydroxy-5-methyl-cis,cis-muconic semialdehyde (R05295, EC 1.13.11.2). Catalysed by catechol 2,3-dioxygenase: catE (GGGNBK_02590).
* 2,3-Dihydroxytoluene => 2-Hydroxy-6-keto-2,4-heptadienoate. 2,3-Dihydroxytoluene + Oxygen <=> 2-Hydroxy-6-keto-2,4-heptadienoate (R04089, EC 1.13.11.2). Catalysed by catechol 2,3-dioxygenase: catE.

The pathway described above: Xylene degradation - Sporosarcina sp. ANT_H38
KEGG pathway spoh00622
Class: Metabolism > Xenobiotics biodegradation and metabolism
